Path2Models BMID000000140640: Steroid degradation
Organism: Isosphaera pallida (strain ATCC 43644 / DSM 9630 / IS1B)
10 reactions and 1 gene.
The model assigns no subsystems; reactions are grouped by the KEGG pathway of their KEGG reaction, so a group may be only a fragment of its pathway. Arrows are two-way because the pipeline did not curate directions.

- 5alpha-androstane-3,17-dione + an oxidized electron acceptor <=> androstenedione + AH2 in the intracellular. 3-Oxo-5alpha-steroid:(acceptor) delta4-oxidoreductase (EC 1.3.99.5), no gene assigned.
- androstenedione + an oxidized electron acceptor <=> AH2 + androsta-1,4-diene-3,17-dione in the intracellular. androstenedione:acceptor Delta1-oxidoreductase (EC 1.3.99.4), no gene assigned.
- H2O + 9alpha-hydroxyandrosta-1,4-diene-3,17-dione + NAD(+) <=> H(+) + NADH(2-) + androsta-1,4-diene-3,17-dione + dioxygen in the intracellular. androsta-1,4-diene-3,17-dione,NADH:oxygen oxidoreductase (9alpha-hydroxylating) (EC 1.14.13.142), no gene assigned.
- H2O + 3-oxocholest-4-en-26-ol + NAD(+) <=> H(+) + NADH(2-) + dioxygen + cholest-4-en-3-one in the intracellular. cholest-4-en-3-one,NADH:oxygen oxidoreductase (26-hydroxylating) (EC 1.14.13.141), no gene assigned.
- H(+) + NADH(2-) + 5-androstene-3,17-dione <=> dehydroepiandrosterone + NAD(+) in the intracellular. dehydroepiandrosterone:NAD+ oxidoreductase (EC 1.1.1.145, 1.1.1.51), encoded by MetaCyc_GI5T_1061_MONOMER.
- H(+) + 3-Hydroxy-5,9,17-trioxo-4,5:9,10-disecoandrosta-1(10),2-dien-4-oate <=> 3,4-dihydroxy-9,10-secoandrosta-1,3,5(10)-triene-9,17-dione + dioxygen in the intracellular. 3,4-Dihydroxy-9,10-secoandrosta-1,3,5(10)-triene-9,17-dione:oxygen 4,5-oxidoreductase (decyclizing) (EC 1.13.11.25), no gene assigned.
- H(+) + H2O + 3,4-dihydroxy-9,10-secoandrosta-1,3,5(10)-triene-9,17-dione + flavin mononucleotide <=> FMNH2 + dioxygen + 3-hydroxy-9,10-secoandrosta-1,3,5(10)-triene-9,17-dione in the intracellular. 3-hydroxy-9,10-secoandrosta-1,3,5(10)-triene-9,17-dione,FMNH2:oxygen oxidoreductase (EC 1.14.14.12), no gene assigned.
- 3-hydroxy-9,10-secoandrosta-1,3,5(10)-triene-9,17-dione <=> 9alpha-hydroxyandrosta-1,4-diene-3,17-dione in the intracellular. R09885, no gene assigned.
- H(+) + androstenedione + NADPH <=> testosterone + NADP(+) in the intracellular. Testosterone:NADP+ 17-oxidoreductase (EC 1.1.1.239, 1.1.1.51, 1.1.1.62, 1.1.1.63, 1.1.1.64), encoded by MetaCyc_GI5T_1061_MONOMER.
- H2O + 3-Hydroxy-5,9,17-trioxo-4,5:9,10-disecoandrosta-1(10),2-dien-4-oate <=> H(+) + 2-Hydroxy-cis-hex-2,4-dienoate + 9,17-dioxo-1,2,3,4,10,19-hexanorandrostan-5-oate in the intracellular. 4,5:9,10-diseco-3-hydroxy-5,9,17-trioxoandrosta-1(10),2-diene-4-oate hydrolase ( (2Z,4Z)-2-hydroxyhexa-2,4-dienoate-forming) (EC 3.7.1.17), no gene assigned.